Nucleotide Metabolism in an organism or community that the file does not name
Subsystem of NP_bin_67_pep (JianfengLiu1/Biohydrogen_GEMs_iMeta), a genome-scale metabolic model of an organism or community that the file does not name. It holds 11 reactions and 3 genes.
The model file names no subsystems; reactions are grouped by the subsystem or pathway that their identifiers have in BiGG, VMH, KEGG or MetaCyc, so a group may be only a fragment of its pathway.

1. Adenylate kinase (Inorganic triphosphate), EC 2.7.4.3
   AMP + Inorganic triphosphate ⇌ ADP + Diphosphate  (cytosol)
   Genes: NP_bin_67_GM001115

2. Adenylate kinase (Inorganic triphosphate)
   AMP + Inorganic triphosphate ⇌ ADP + Diphosphate  (cytosol)
   Genes: NP_bin_67_GM001115

3. CMP deaminase, EC 3.5.4.12
   CMP + H2O + H+ → Ammonium + UMP  (cytosol)
   Genes: NP_bin_67_GM001518

4. CTP synthase  NH3, EC 6.3.4.2
   ATP + Ammonium + UTP → ADP + CTP + 2 H+ + Phosphate  (cytosol)

5. Deoxyuridine phosphorylase
   Deoxyuridine + Phosphate ⇌ 2-Deoxy-D-ribose 1-phosphate + Uracil  (cytosol)
   Genes: NP_bin_67_GM001488

6. Purine-nucleoside phosphorylase (Deoxyadenosine)
   Deoxyadenosine + Phosphate ⇌ 2-Deoxy-D-ribose 1-phosphate + Adenine  (cytosol)

7. Purine-nucleoside phosphorylase (Adenosine)
   Adenosine + Phosphate ⇌ Adenine + Alpha-D-Ribose 1-phosphate  (cytosol)

8. Pyrimidine-nucleoside phosphorylase (cytosine)
   Cytidine + Phosphate ⇌ Cytosine + Alpha-D-Ribose 1-phosphate  (cytosol)
   Genes: NP_bin_67_GM001488

9. NAD kinase dTTP
   DTTP + NAD+ ⇌ DTDP + NADP+ + H+  (cytosol)

10. Pyrimidine-nucleoside phosphorylase (uracil)
   Phosphate + Uridine → Alpha-D-Ribose 1-phosphate + Uracil  (cytosol)
   Genes: NP_bin_67_GM001488

11. Dihydoorotic acid dehydrogenase NAD
   (S)-Dihydroorotate + NAD+ → H+ + NADH + Orotate  (cytosol)

Genes: NP_bin_67_GM001115, NP_bin_67_GM001518, NP_bin_67_GM001488